purine ribonucleosides degradation in an organism or community that the file does not name
Subsystem of bin_086 (David-Lee86/min-com-choc), a genome-scale metabolic model of an organism or community that the file does not name. It holds 6 reactions and 5 genes.

- adenosine + H2O + H+ → inosine + ammonium in the cytosol. adenosine deaminase, encoded by (bin_086_contig8_468661_469065_+) or (bin_086_contig2_132790_133662_-) or (bin_086_contig8_348511_348780_+).
- inosine + phosphate ⇌ hypoxanthine + α-D-ribose-1-phosphate in the cytosol. inosine:orthophosphate ribosyltransferase, encoded by (bin_086_contig1_46288_46878_-) or (bin_086_contig1_46911_47264_-).
- α-D-ribose-1-phosphate → D-ribose 5-phosphate in the cytosol. D-Ribose 1,5-phosphomutase, no gene assigned.
- adenosine + phosphate ⇌ adenine + α-D-ribose-1-phosphate in the cytosol. Adenosine:orthophosphate ribosyltransferase, encoded by (bin_086_contig1_46288_46878_-) or (bin_086_contig1_46911_47264_-).
- xanthosine + phosphate ⇌ xanthine + α-D-ribose-1-phosphate in the cytosol. Xanthosine:orthophosphate ribosyltransferase, encoded by (bin_086_contig1_46288_46878_-) or (bin_086_contig1_46911_47264_-).
- guanosine + phosphate ⇌ guanine + α-D-ribose-1-phosphate in the cytosol. guanosine:orthophosphate ribosyltransferase, encoded by (bin_086_contig1_46288_46878_-) or (bin_086_contig1_46911_47264_-).

Genes: bin_086_contig8_468661_469065_+, bin_086_contig2_132790_133662_-, bin_086_contig8_348511_348780_+, bin_086_contig1_46288_46878_-, bin_086_contig1_46911_47264_-